AGORA2 Staphylococcus aureus subsp aureus CGS01: Vitamin B2 metabolism
Organism: Staphylococcus aureus subsp aureus CGS01
14 reactions and 13 genes.

1. 3,4-Dihydroxy-2-butanone-4-phosphate synthase, EC 4.1.99.12
   D-ribulose 5-phosphate(2-) → 3,4-dihydroxy-2-butanone 4-phosphate + Formate + proton  (cytosol)
   Genes: 543539.3.2604_6.peg
   MetaNetX MNXR26412

2. riboflavin synthase, EC 2.5.1.9
   4-(1-D-Ribitylamino)-5-aminouracil + 3,4-dihydroxy-2-butanone 4-phosphate → 6,7-Dimethyl-8-(1-D-ribityl)lumazine + 2 Water + hydrogenphosphate  (cytosol)
   Genes: 543539.3.2605_8.peg
   MetaNetX MNXR82301

3. riboflavin synthase, EC 2.5.1.9
   2 6,7-Dimethyl-8-(1-D-ribityl)lumazine → 4-(1-D-Ribitylamino)-5-aminouracil + Riboflavin  (cytosol)
   Genes: 543539.3.2603_10.peg
   MetaNetX MNXR84099

4. Riboflavin Kinase, EC 2.7.1.26
   ATP + Riboflavin → ADP + FMN + proton  (cytosol)
   Genes: 543539.3.285_19_17.peg
   KEGG R00549; MetaNetX MNXR103429

5. FMN Adenylyltransferase, EC 2.7.7.2
   ATP + FMN + proton → Flavin adenine dinucleotide oxidized + Diphosphate  (cytosol)
   Genes: 543539.3.285_19_17.peg
   Rhea 17240; KEGG R00161; MetaNetX MNXR95501

6. FMN reductase, EC 1.5.1.29
   FMN + proton + Nicotinamide adenine dinucleotide - reduced → Reduced FMN + Nicotinamide adenine dinucleotide  (cytosol)
   Genes: CGSSA01_RS19630
   MetaNetX MNXR69003

7. diaminohydroxyphosphoribosylaminopryrimidine deaminase (25drapp), EC 3.5.4.26
   2,5-Diamino-6-(ribosylamino)-4-(3H)-pyrimidinone 5-phosphate + Water + proton → 5-Amino-6-(5-phosphoribosylamino)uracil + Ammonium  (cytosol)
   Genes: 543539.3.2602_2_5.peg

8. 5-amino-6-(5-phosphoribosylamino)uracil reductase, EC 1.1.1.193
   5-Amino-6-(5-phosphoribosylamino)uracil + proton + Nicotinamide adenine dinucleotide phosphate - reduced → 5-Amino-6-(5-phosphoribitylamino)uracil + Nicotinamide adenine dinucleotide phosphate  (cytosol)
   Genes: 543539.3.2602_2_5.peg
   MetaNetX MNXR745

9. pyrimidine phosphatase, EC 3.1.3.-
   5-Amino-6-(5-phosphoribitylamino)uracil + Water → 4-(1-D-Ribitylamino)-5-aminouracil + hydrogenphosphate  (cytosol)
   Genes: 543539.3.1446.peg
   MetaNetX MNXR4352

10. Ferroxidase, EC 1.16.3.1
   4 Fe2+ + 4 proton + O2 → 4 Fe3+ + 2 Water  (cytosol)
   Genes: CGSSA01_RS28665
   MetaNetX MNXR2250

11. GTP cyclohydrolase II, EC 3.5.4.25
   GTP + 3 Water → 2,5-Diamino-6-hydroxy-4-(5-phosphoribosylamino)-pyrimidine + Formate + 2 proton + Diphosphate  (cytosol)
   Genes: 543539.3.2604_6.peg
   MetaNetX MNXR2835

12. diaminohydroxyphosphoribosylaminopyrimidine deaminase, EC 3.5.4.26
   2,5-Diamino-6-hydroxy-4-(5-phosphoribosylamino)-pyrimidine + Water + proton → 5-Amino-6-(5-phosphoribosylamino)uracil + Ammonium  (cytosol)
   Genes: CGSSA01_RS29375 and CGSSA01_RS29375
   MetaNetX MNXR82287

13. GTP diphosphokinase, EC 2.7.6.5
   ATP + GTP → AMP + Guanosine 3-diphosphate 5-triphosphate + proton  (cytosol)
   Genes: CGSSA01_RS16105 or (CGSSA01_RS22230 or CGSSA01_RS23710)
   MetaNetX MNXR69192

14. 5-Nucleotidase (dTMP), EC 3.1.3.35, 3.1.3.5, 3.1.3.89
   Water + NMN → hydrogenphosphate + N-Ribosylnicotinamide  (cytosol)
   Genes: CGSSA01_RS20525
   MetaNetX MNXR15016